Model Exported from COBRA Toolbox (duartetorreserick/Genome-scale_metabolic_reconstruction): gluconeogenesis I
Organism: an organism or community that the file does not name
3 reactions and 9 genes.
The model file names no subsystems; reactions are grouped by the subsystem or pathway that their identifiers have in BiGG, VMH, KEGG or MetaCyc, so a group may be only a fragment of its pathway.

1. (S)-Malate:NADP+ oxidoreductase(oxaloacetate-decarboxylating) (MALIC-NADP-RXN), EC 1.1.1.40
   NADP+ + (S)-malate -> pyruvate + NADPH + CO2  (cytosol)
   Genes: G_PHVUL.002G309600 [PHVUL.002G309600] or G_PHVUL.007G140600 [PHVUL.007G140600] or G_PHVUL.004G170800 [PHVUL.004G170800] or G_PHVUL.005G166400 [PHVUL.005G166400] or G_PHVUL.009G111500 [PHVUL.009G111500] or G_PHVUL.010G145500 [PHVUL.010G145500]

2. ATP:pyruvate,water phosphotransferase (PEPSYNTH-RXN), EC 2.7.9.2
   H2O + ATP + pyruvate <-> 2 H+ + phosphate + AMP + phosphoenolpyruvate  (cytosol)

3. ATP:oxaloacetate carboxy-lyase (transphosphorylating) (PEPCARBOXYKIN-RXN), EC 4.1.1.49
   ATP + oxaloacetate -> ADP + CO2 + phosphoenolpyruvate  (cytosol)
   Genes: G_PHVUL.003G285900 [PHVUL.003G285900] or G_PHVUL.L001678 [PHVUL.L001678] or G_PHVUL.002G139200 [PHVUL.002G139200]

Genes: G_PHVUL.002G309600, G_PHVUL.007G140600, G_PHVUL.004G170800, G_PHVUL.005G166400, G_PHVUL.009G111500, G_PHVUL.010G145500, G_PHVUL.003G285900, G_PHVUL.L001678, G_PHVUL.002G139200